Starch and sucrose metabolism - Sulfitobacter sp. PM12
KEGG pathway sulp00500
Organism: Sulfitobacter sp. PM12 (Prokaryotes > Bacteria > Alphaproteobacteria > Sulfitobacter)
Genes are placed on KEGG's reference pathway by orthology. The organism may not use every step.
Only part of this genome's gene assignments is listed here.
Class: Metabolism > Carbohydrate metabolism

## Reactions
  D-Glucose 1-phosphate => UDP-glucose. UTP + D-Glucose 1-phosphate <=> Diphosphate + UDP-glucose (R00289, EC 2.7.7.9). Catalysed by UTP--glucose-1-phosphate uridylyltransferase: galU (AADW22_01410).
  D-Glucose 1-phosphate <=> D-Glucose 6-phosphate (R08639, EC 5.4.2.2). Catalysed by phosphomannomutase / phosphoglucomutase: AADW22_14665.
  D-Glucose 6-phosphate <=> D-Fructose 6-phosphate (R00771, EC 5.3.1.9). Catalysed by glucose-6-phosphate isomerase: pgi (AADW22_10525).
  UDP-glucose => Sucrose 6'-phosphate. UDP-glucose + D-Fructose 6-phosphate <=> UDP + Sucrose 6'-phosphate (R00766, EC 2.4.1.14). Catalysed by sucrose-phosphate synthase: AADW22_18005.
